AGORA2 Acinetobacter lwoffii TG19636: Glutathione metabolism
Organism: Acinetobacter lwoffii TG19636
8 reactions and 16 genes.

1. (5-L-Glutamyl)-L-amino-acid 5-glutamyltransferase (cyclizing) (AAGT)
   L-gamma-Glutamyl-L-amino acid ⇌ 5-oxoprolinate + L-2-Amino acid  (cytosol)
   Genes: WP_004730598.1

2. Alanyl Aminopeptidase (Cys-Gly) (AMPTASECG), EC 3.4.11.1, 3.4.11.2, 3.4.11.23, 3.4.13.-, 3.4.13.18
   L-cysteinylglycine + H2O → L-cysteine + Glycine  (cytosol)
   Genes: (WP_004278735.1 or B799_RS0104055 or map [WP_004645609.1] or B799_RS0100605) or B799_RS0117800 or B799_RS0108565

3. Gamma-Glutamylcysteine Synthetase (GLUCYS), EC 6.3.2.2
   ATP + L-cysteine + L-glutamate → ADP + gamma-L-Glutamyl-L-cysteine + H+ + phosphate  (cytosol)
   Genes: B799_RS0107510 or WP_005267704.1

4. Glutathione Synthetase (GTHS), EC 6.3.2.3
   ATP + gamma-L-Glutamyl-L-cysteine + Glycine → ADP + Reduced glutathione + H+ + phosphate  (cytosol)
   Genes: B799_RS0112510

5. Glutathione: 15-HPETE oxidoreductase (GOR)
   15(S)-HPETE(1-) + 2 Reduced glutathione ⇌ Oxidized glutathione + H2O + (15S)-15-Hydroxy-5,8,11-cis-13-trans-eicosatetraenoate  (cytosol)
   Genes: PYW33_RS05280 [WP_004278946.1] or WP_005249624.1 or B799_RS0111480

6. Glutathione Peroxidase (GTHP), EC 1.11.1.9
   2 Reduced glutathione + Hydrogen peroxide → Oxidized glutathione + 2 H2O  (cytosol)
   Genes: (WP_005249624.1 or PYW33_RS05280 [WP_004278946.1] or B799_RS0111480) or (B799_RS0111480 or PYW33_RS05280 [WP_004278946.1] or WP_005249624.1)

7. (5-L-Glutamyl)-L-Amino-Acid 5-Glutamyltransferase (Cyclizing) (r0568), EC 2.3.2.4
   gamma-L-Glutamyl-L-cysteine → 5-oxoprolinate + L-cysteine  (cytosol)
   Genes: WP_004730598.1

8. trypanothione:hydroperoxide oxidoreductase (TPTHOR)
   N1,N8-Bis(glutathionyl)spermidine + Hydroperoxide ⇌ H2O + ROH + Trypanothione disulfide  (cytosol)
   Genes: WP_005105379.1 or ahpC [WP_004278916.1] or WP_005265784.1